Streptomycin biosynthesis - Mycoplasma sp. SG1
KEGG pathway myp00521
Organism: Mycoplasma sp. SG1 (Prokaryotes > Bacteria > Mycoplasmatota > Mycoplasma)
Derived from the reference map by orthology, which does not show that the pathway is active here.
Only part of this genome's gene assignments is listed here.
Class: Metabolism > Biosynthesis of other secondary metabolites

Reactions:
- D-Glucose => D-Glucose 6-phosphate. ATP + D-Glucose <=> ADP + D-Glucose 6-phosphate (R00299, EC 2.7.1.2). Catalysed by glucokinase: JRW51_02670.
